457389.0 (lanl/friendlyNets): Purine metabolism
Organism: Bacteroides sp. 3_1_13
64 reactions and 49 genes.
The model file names no subsystems; reactions are grouped by the subsystem or pathway that their identifiers have in BiGG, VMH, KEGG or MetaCyc, so a group may be only a fragment of its pathway.

1. XTP pyrophosphohydrolase, EC 3.6.1.-, 3.6.1.19, 3.6.1.66
   XTP + H2O -> XMP + PPi + 2 H+  (cytosol)
   Genes: WP_049702231.1

2. Xanthosine-5'-phosphate:L-glutamine amido-ligase (AMP-forming), EC 6.3.5.2
   H2O + ATP + L-Glutamine + XMP -> PPi + AMP + L-Glutamate + 3 H+ + GMP  (cytosol)
   Genes: WP_049702032.1 or WP_004314576.1 or WP_049701980.1 or WP_004314576.1 or WP_049701980.1

3. Guanosine 5'-monophosphate phosphohydrolase, EC 3.1.3.5
   GMP + H2O -> Guanosine + Phosphate  (cytosol)
   Genes: WP_049702967.1 or WP_049701171.1 or WP_049701170.1 or WP_049701878.1

4. guanosine:phosphate alpha-D-ribosyltransferase, EC 2.4.2.1, 2.4.2.15
   Phosphate + Guanosine <-> Guanine + Ribose 1-phosphate  (cytosol)
   Genes: WP_004316831.1 or WP_008021190.1

5. GMP:diphosphate 5-phospho-alpha-D-ribosyltransferase, EC 2.4.2.22, 2.4.2.7, 2.4.2.8
   PRPP + Guanine -> PPi + H+ + GMP  (cytosol)
   Genes: WP_004308350.1

6. ATP:GMP phosphotransferase, EC 2.7.4.8
   ATP + H+ + GMP <-> ADP + GDP  (cytosol)
   Genes: WP_008641270.1

7. Deoxyguanosine:orthophosphate ribosyltransferase, EC 2.4.2.1, 2.4.2.4
   Phosphate + Deoxyguanosine <-> Guanine + deoxyribose-1-phosphate  (cytosol)
   Genes: WP_004316831.1 or WP_008021190.1

8. Guanine aminohydrolase, EC 3.5.4.3
   H2O + H+ + Guanine -> NH3 + XAN  (cytosol)
   Genes: WP_004314961.1

9. XMP:pyrophosphate phosphoribosyltransferase, EC 2.4.2.22, 2.4.2.8
   PRPP + XAN -> PPi + H+ + XMP  (cytosol)
   Genes: WP_004311456.1

10. Xanthosine 5'-phosphate phosphohydrolase, EC 3.1.3.5
   H2O + XMP -> Xanthosine + Phosphate  (cytosol)
   Genes: WP_049702967.1 or WP_049701171.1 or WP_049701170.1 or WP_049701878.1

11. Xanthosine:orthophosphate ribosyltransferase, EC 2.4.2.-, 2.4.2.1
   Phosphate + Xanthosine <-> XAN + Ribose 1-phosphate  (cytosol)
   Genes: WP_004316831.1 or WP_008021190.1

12. inosine:phosphate alpha-D-ribosyltransferase, EC 2.4.2.1, 2.4.2.15
   Inosine + Phosphate <-> Ribose 1-phosphate + HYXN  (cytosol)
   Genes: WP_004316831.1 or WP_008021190.1

13. IMP:diphosphate phospho-D-ribosyltransferase, EC 2.4.2.8
   PRPP + HYXN -> IMP + PPi + H+  (cytosol)
   Genes: WP_004308350.1

14. IMP:L-aspartate ligase (GDP-forming), EC 6.3.4.4
   GTP + L-Aspartate + IMP -> Phosphate + GDP + 2 H+ + Adenylosuccinate  (cytosol)
   Genes: WP_004301093.1

15. N6-(1,2-dicarboxyethyl)AMP AMP-lyase (fumarate-forming), EC 4.3.2.2
   Adenylosuccinate <-> AMP + Fumarate  (cytosol)
   Genes: WP_049701810.1 or WP_049701810.1

16. 1-(5'-Phosphoribosyl)-5-amino-4-(N-succinocarboxamide)-imidazole AMP-lyase, EC 4.3.2.2
   SAICAR <-> H+ + Fumarate + AICAR  (cytosol)
   Genes: WP_049701810.1

17. 1-(5'-Phosphoribosyl)-5-amino-4-imidazolecarboxamide:pyrophosphate phosphoribosyltransferase, EC 2.4.2.7
   AICAR + PPi + H+ <-> 5-Amino-4-imidazolecarboxyamide + PRPP  (cytosol)
   Genes: WP_004313735.1

18. AMP:diphosphate phospho-D-ribosyltransferase, EC 2.4.2.7, 2.4.2.8
   PRPP + Adenine -> PPi + AMP + H+  (cytosol)
   Genes: WP_004313735.1

19. 5-phosphoribosylamine:diphosphate phospho-alpha-D-ribosyltransferase (glutamate-amidating), EC 2.4.2.14
   H2O + L-Glutamine + PRPP -> 5-Phosphoribosylamine + PPi + L-Glutamate + H+  (cytosol)
   Genes: WP_049703189.1 or WP_008022839.1

20. 5-Phospho-D-ribosylamine:glycine ligase (ADP-forming), EC 6.3.4.13
   ATP + Glycine + 5-Phosphoribosylamine -> ADP + Phosphate + H+ + GAR  (cytosol)
   Genes: WP_049701516.1

21. 10-Formyltetrahydrofolate:5'-phosphoribosylglycinamide formyltransferase, EC 2.1.2.2
   10-Formyltetrahydrofolate + GAR <-> H+ + Tetrahydrofolate + N-Formyl-GAR  (cytosol)
   Genes: WP_008024015.1

22. 10-Formyltetrahydrofolate:5'-phosphoribosyl-5-amino-4-imidazolecarboxamide formyltransferase, EC 2.1.2.3
   10-Formyltetrahydrofolate + AICAR <-> Tetrahydrofolate + FAICAR  (cytosol)
   Genes: WP_049701798.1 or WP_004312523.1

23. IMP 1,2-hydrolase (decyclizing), EC 2.1.2.3, 3.5.4.10
   H2O + IMP <-> FAICAR  (cytosol)
   Genes: WP_049701798.1

24. 5'-Phosphoribosylformylglycinamide:L-glutamine amido-ligase (ADP-forming), EC 6.3.5.3
   H2O + ATP + L-Glutamine + N-Formyl-GAR -> ADP + Phosphate + L-Glutamate + H+ + 5'-Phosphoribosylformylglycinamidine  (cytosol)
   Genes: WP_049703488.1 and WP_049703488.1

25. 2-(Formamido)-N1-(5-phosphoribosyl)acetamidine cyclo-ligase (ADP-forming), EC 6.3.3.1
   5'-Phosphoribosylformylglycinamidine + ATP -> AIR + ADP + Phosphate + H+  (cytosol)
   Genes: WP_049701973.1

26. Inosine 5'-monophosphate phosphohydrolase, EC 3.1.3.5, 3.1.3.99
   H2O + IMP -> Phosphate + Inosine  (cytosol)
   Genes: WP_049701878.1 or WP_049702967.1 or WP_049701171.1 or WP_049701170.1

27. IMP:NAD+ oxidoreductase, EC 1.1.1.205
   H2O + NAD + IMP <-> NADH + H+ + XMP  (cytosol)
   Genes: WP_008020388.1

28. Deoxyinosine:orthophosphate ribosyltransferase, EC 2.4.2.1, 2.4.2.4
   Phosphate + Deoxyinosine <-> HYXN + deoxyribose-1-phosphate  (cytosol)
   Genes: WP_004316831.1 or WP_008021190.1

29. Deoxyadenosine:orthophosphate ribosyltransferase, EC 2.4.2.1
   Phosphate + Deoxyadenosine <-> deoxyribose-1-phosphate + Adenine  (cytosol)
   Genes: WP_004316831.1 or WP_008021190.1

30. AMP phosphoribohydrolase, EC 3.2.2.4
   H2O + AMP <-> ribose-5-phosphate + Adenine  (cytosol)
   Genes: WP_004312914.1

31. Adenosine:phosphate alpha-D-ribosyltransferase, EC 2.4.2.1
   Phosphate + Adenosine <-> Adenine + Ribose 1-phosphate  (cytosol)
   Genes: WP_004316831.1 or WP_008021190.1

32. guanosine-3',5'-bis(diphosphate) 3'-diphosphohydrolase, EC 3.1.7.2
   Guanosine 3',5'-bis(diphosphate) + H2O -> PPi + GDP  (cytosol)
   Genes: WP_015532345.1

33. ATP:AMP phosphotransferase, EC 2.7.4.3
   ATP + AMP + H+ <-> 2 ADP  (cytosol)
   Genes: WP_004301902.1

34. 2'-Deoxyguanosine 5'-triphosphate:oxydized-thioredoxin 2'-oxidoreductase, EC 1.17.4.2
   GTP + trdrd -> H2O + dGTP + trdox  (cytosol)
   Genes: WP_049702348.1

35. dGTP:pyruvate 2-O-phosphotransferase, EC 2.7.1.40
   dGTP + Pyruvate <-> dGDP + Phosphoenolpyruvate + H+  (cytosol)
   Genes: WP_008023274.1

36. dATP:pyruvate 2-O-phosphotransferase, EC 2.7.1.40
   Pyruvate + dATP <-> Phosphoenolpyruvate + H+ + dADP  (cytosol)
   Genes: WP_008023274.1

37. ATP:dAMP phosphotransferase, EC 2.7.4.11, 2.7.4.3
   dAMP + ATP + H+ <-> ADP + dADP  (cytosol)
   Genes: WP_004301902.1

38. ATP:dADP phosphotransferase, EC 2.7.4.6
   ATP + dADP <-> ADP + dATP  (cytosol)
   Genes: WP_004307843.1

39. ATP:(d)GMP phosphotransferase, EC 2.7.4.12, 2.7.4.8
   ATP + H+ + dGMP <-> ADP + dGDP  (cytosol)
   Genes: WP_008641270.1

40. ATP:dGDP phosphotransferase, EC 2.7.4.6
   ATP + dGDP <-> ADP + dGTP  (cytosol)
   Genes: WP_004307843.1

41. 2'-Deoxyguanosine 5'-triphosphate diphosphohydrolase, EC 3.6.1.-, 3.6.1.19
   H2O + dGTP -> PPi + 2 H+ + dGMP  (cytosol)
   Genes: WP_008020955.1

42. 2'-Deoxyguanosine 5'-monophosphate phosphohydrolase, EC 3.1.3.5
   dGMP + H2O -> Deoxyguanosine + Phosphate  (cytosol)
   Genes: WP_049702967.1 or WP_049701171.1 or WP_049701170.1 or WP_049701878.1

43. ATP:GDP phosphotransferase, EC 2.7.4.6
   ATP + GDP <-> ADP + GTP  (cytosol)
   Genes: WP_004307843.1

44. Adenosine 5'-monophosphate phosphohydrolase, EC 3.1.3.5
   H2O + AMP -> Phosphate + Adenosine  (cytosol)
   Genes: WP_049702967.1 or WP_049701171.1 or WP_049701170.1 or WP_049701878.1

45. 5-carboxyamino-1-(5-phospho-D-ribosyl)imidazole carboxymutase, EC 5.4.99.18
   5-phosphoribosyl-5-carboxyaminoimidazole <-> 5'-Phosphoribosyl-4-carboxy-5-aminoimidazole  (cytosol)
   Genes: WP_004296231.1

46. 1-(5-Phosphoribosyl)-5-amino-4-carboxyimidazole:L-aspartate ligase (ADP-forming), EC 6.3.2.6
   5'-Phosphoribosyl-4-carboxy-5-aminoimidazole + ATP + L-Aspartate -> SAICAR + ADP + Phosphate + H+  (cytosol)
   Genes: WP_004315679.1

47. ATP:IDP phosphotransferase, EC 2.7.4.6
   ATP + IDP <-> ADP + ITP  (cytosol)
   Genes: WP_004307843.1

48. Inosine 5'-triphosphate pyrophosphohydrolase, EC 3.6.1.-, 3.6.1.19, 3.6.1.8
   ITP + H2O -> PPi + 2 H+ + IMP  (cytosol)
   Genes: WP_049702231.1

49. ADPribose ribophosphohydrolase, EC 3.6.1.-, 3.6.1.13, 3.6.1.21
   ADPribose + H2O -> AMP + 2 H+ + ribose-5-phosphate  (cytosol)
   Genes: WP_004314010.1

50. ATP:sulfate adenylyltransferase, EC 2.7.7.4
   ATP + Sulfate -> PPi + APS  (cytosol)
   Genes: WP_049702999.1 or WP_181981116.1

51. ATP:adenylylsulfate 3'-phosphotransferase, EC 2.7.1.25
   ATP + APS -> 3-phosphoadenylylsulfate + ADP + H+  (cytosol)
   Genes: WP_015531641.1

52. GTP:pyruvate 2-O-phosphotransferase, EC 2.7.1.40
   Pyruvate + GTP -> GDP + Phosphoenolpyruvate + H+  (cytosol)
   Genes: WP_008023274.1

53. ATP:GTP 3'-diphosphotransferase, EC 2.7.6.5
   ATP + GTP -> Guanosine 5'-triphosphate,3'-diphosphate + AMP + 2 H+  (cytosol)
   Genes: WP_004316962.1 or WP_015532345.1

54. 2',3'-Cyclic AMP 3'-nucleotidohydrolase, EC 3.1.4.16
   2',3'-Cyclic AMP + H2O -> 3'-AMP + H+  (cytosol)
   Genes: WP_049702967.1

55. 2',3'-Cyclic GMP 3'-nucleotidohydrolase, EC 3.1.4.16
   2',3'-Cyclic GMP + H2O -> Gp + H+  (cytosol)
   Genes: WP_049702967.1

56. GTP phosphohydrolase (vesicle-releasing), EC 3.6.1.15, 3.6.1.5, 3.6.5.1
   H2O + GTP -> Phosphate + GDP + H+  (cytosol)
   Genes: WP_008025096.1 or WP_015532927.1

57. 2'-Deoxyadenosine 5'-monophosphate phosphohydrolase, EC 3.1.3.5
   H2O + dAMP -> Phosphate + Deoxyadenosine  (cytosol)
   Genes: WP_049702967.1 or WP_049701171.1 or WP_049701170.1 or WP_049701878.1

58. GTP diphosphohydrolase (diphosphate-forming), EC 3.6.1.19, 3.6.1.8
   H2O + GTP -> PPi + 2 H+ + GMP  (cytosol)
   Genes: WP_008020955.1

59. 2'-Deoxyguanosine 5'-diphosphate:oxidized-thioredoxin 2'-oxidoreductase, EC 1.17.4.1
   GDP + trdrd -> H2O + dGDP + trdox  (cytosol)
   Genes: WP_004308986.1 or WP_008639955.1 or WP_049703088.1 or WP_049702007.1 or WP_004306576.1 or WP_049703087.1 or WP_049702460.1

60. ATP diphosphohydrolase (diphosphate-forming), EC 3.6.1.8
   H2O + ATP -> PPi + AMP + 2 H+  (cytosol)
   Genes: WP_008020955.1

61. ATP:dIDP phosphotransferase, EC 2.7.4.6
   dIDP + ATP <-> ADP + dITP  (cytosol)
   Genes: WP_004307843.1

62. 2'-Deoxyinosine-5'-triphosphate pyrophosphohydrolase, EC 3.6.1.-, 3.6.1.19
   dITP + H2O -> dIMP + PPi + 2 H+  (cytosol)
   Genes: WP_049702231.1

63. 2'-Deoxyadenosine 5'-triphosphate:oxydized-thioredoxin 2'-oxidoreductase, EC 1.17.4.2
   ATP + trdrd -> H2O + dATP + trdox  (cytosol)
   Genes: WP_049702348.1

64. rxn04457
   5-Hydroxy-2-oxo-4-ureido-2,5-dihydro-1H-imidazole-5-carboxylate -> (R)-Allantoin + CO2  (cytosol)

Genes: WP_004308350.1, WP_004316831.1, WP_008021190.1, WP_049701810.1, WP_004313735.1, WP_049702231.1, WP_015531641.1, WP_015532345.1, WP_004301902.1, WP_049702967.1, WP_049701171.1, WP_049701170.1, WP_049701878.1, WP_004312914.1, WP_008023274.1, WP_049702032.1, WP_004314576.1, WP_049701980.1, WP_049702348.1, WP_049703189.1, WP_008022839.1, WP_004307843.1, WP_004301093.1, WP_008641270.1, WP_004315679.1, WP_004311456.1, WP_049701798.1, WP_004296231.1, WP_004314010.1, WP_049701516.1, WP_049702999.1, WP_181981116.1, WP_004316962.1, WP_049701973.1, WP_004312523.1, WP_008020388.1, WP_008025096.1, WP_015532927.1, WP_008020955.1, WP_049703488.1, WP_004308986.1, WP_008639955.1, WP_049703088.1, WP_049702007.1, WP_004306576.1, WP_049703087.1, WP_049702460.1, WP_004314961.1, WP_008024015.1